One subsystem of AGORA2 Bacillus cereus BAG3X2 2, a genome-scale metabolic model of Bacillus cereus BAG3X2 2, version 2.01: 24 reactions and 23 genes.

1. Alpha-Amylase, Extracellular (Strch1 -> Strch2)
   8 H2O + starch, structure 1 (1,6-{7[1,4-Glc], 4[1,4-Glc]}) => 8 D-glucose + starch, structure 2 (1,6-{2[1,4-Glc], [1,4-Glc]})  (extracellular space)
   MetaNetX MNXR95832

2. Oligo-1, 6-Glucosidase (Strch2 ->Strch3), Extracellular
   H2O + starch, structure 2 (1,6-{2[1,4-Glc], [1,4-Glc]}) => D-glucose + Maltose  (extracellular space)
   MetaNetX MNXR102084

3. Alpha-Amylase, Extracellular (Glygn2 -> Glygn4)
   glycogen, structure 2 (glycogenin-1,6-{7[1,4-Glc], 4[1,4-Glc]}) + 8 H2O => 8 D-glucose + glycogen, structure 4 (glycogenin-1,6-{2[1,4-Glc], [1,4-Glc]})  (extracellular space)
   MetaNetX MNXR95833

4. Oligo-1, 6-Glucosidase (Glygn4 -> Glygn5), Extracellular
   glycogen, structure 4 (glycogenin-1,6-{2[1,4-Glc], [1,4-Glc]}) + H2O => D-glucose + glycogen, structure 5 (glycogenin-2[1,4-Glc])  (extracellular space)
   MetaNetX MNXR102083

5. Glucoamylase, Extracellular (Glygn5 -> Malt)
   glycogen, structure 5 (glycogenin-2[1,4-Glc]) + H2O => Tyr-194 of apo-glycogenin protein (primer for glycogen synthesis) + Maltose  (extracellular space)
   MetaNetX MNXR100033

6. 1,4-beta-D-Glucan glucohydrolase, EC 3.2.1.21
   cellobiose + H2O => 2 D-glucose  (cytosol)
   Genes: IE5_RS18380
   MetaNetX MNXR6106

7. beta-glucosidase (methyl-alpha-D-glucoside), EC 3.2.1.21
   H2O + alpha-Methyl-D-glucoside <=> D-glucose + methanol  (cytosol)
   Genes: IE5_RS18380
   MetaNetX MNXR94312

8. beta-glucosidase, EC 3.2.1.21
   H2O + beta-Methylglucoside <=> D-glucose + methanol  (cytosol)
   Genes: IE5_RS18380
   MetaNetX MNXR94313

9. Sucrose:sucrose 1F-beta-D-fructosyltransferase
   2 Sucrose <=> 1F-beta-D-Fructosylsucrose + D-glucose  (cytosol)
   Genes: IE5_RS02590 or WP_000150184.1 or IE5_RS23085 or WP_000658370.1

10. Maltodextrin glucosidase (dextrin), EC 3.2.1.20
   Dextrin + 5 H2O => 6 D-glucose  (cytosol)
   Genes: WP_002101282.1 or WP_001044704.1 or IE5_RS19660
   MetaNetX MNXR94314

11. glycogen synthase (ADPGlc), EC 2.4.1.21
   ADP alpha-D-glucoside(2-) => ADP + Glycogen + H+  (cytosol)
   Genes: IE5_RS24005
   MetaNetX MNXR80378

12. glycogen phosphorylase
   Glycogen + phosphate => D-Glucose 1-phosphate  (cytosol)
   Genes: IE5_RS24000 or WP_000494096.1
   MetaNetX MNXR93939

13. 3 phospho D glyceroyl phosphate alpha D glucose 1 phosphate 6 phosphotransferase
   3-Phospho-D-glyceroyl phosphate + D-Glucose 1-phosphate => 3-Phospho-D-glycerate + Alpha-D-Glucose 1,6-bisphosphate  (cytosol)
   Genes: IE5_RS22605

14. Glucose-1-phosphate cytidylyltransferase (EC 2.7.7.33)
   CTP + D-Glucose 1-phosphate + H+ <=> CDPglucose + Diphosphate  (cytosol)
   Genes: IE5_RS16730 or WP_000864432.1 or WP_000648806.1 or IE5_RS16015
   MetaNetX MNXR71287

15. D Glucose 1 phosphate D glucose 1 phosphate 6 phosphotransferase irreversible
   2 D-Glucose 1-phosphate + H+ => Alpha-D-Glucose 1,6-bisphosphate + D-glucose  (cytosol)
   Genes: WP_001227523.1

16. Isomaltose 6-alpha-D-glucanohydrolase, EC 3.2.1.10
   H2O + Isomaltose, Brachiose => 2 D-glucose  (cytosol)
   Genes: WP_001044704.1 or WP_002101282.1 or IE5_RS19660
   MetaNetX MNXR93734

17. Maltodextrin glucosidase (maltoheptaose), EC 3.2.1.1
   H2O + maltoheptaose => D-glucose + Maltohexaose  (cytosol)
   Genes: WP_001044704.1 or WP_002101282.1 or IE5_RS19660
   MetaNetX MNXR94230

18. Maltodextrin glucosidase (maltohexaose), EC 3.2.1.1
   H2O + Maltohexaose => D-glucose + maltopentaose  (cytosol)
   Genes: IE5_RS19660 or WP_001044704.1 or WP_002101282.1
   MetaNetX MNXR94229

19. Maltodextrin glucosidase (maltopentaose), EC 3.2.1.1
   H2O + maltopentaose => D-glucose + Maltotetraose  (cytosol)
   Genes: WP_001044704.1 or WP_002101282.1 or IE5_RS19660
   MetaNetX MNXR93798

20. Maltodextrin glucosidase (maltotetraose), EC 3.2.1.1
   H2O + Maltotetraose => D-glucose + maltotriose  (cytosol)
   Genes: IE5_RS19660 or WP_002101282.1 or WP_001044704.1
   MetaNetX MNXR94228

21. Maltodextrin Glucosidase (Maltotriose), EC 3.2.1.20
   H2O + maltotriose => D-glucose + Maltose  (cytosol)
   Genes: WP_002101282.1 or WP_001044704.1 or IE5_RS19660
   MetaNetX MNXR101619

22. Alpha-Glucosidase, EC 3.2.1.20
   H2O + Maltose => 2 D-glucose  (cytosol)
   Genes: (IE5_RS19660 or WP_002101282.1 or WP_001044704.1) or IE5_RS01660
   KEGG R00028; MetaNetX MNXR101350

23. maltose O-acetyltransferase, EC 2.3.1.79
   Acetyl-CoA + Maltose <=> Acetyl-maltose + CoA  (cytosol)
   Genes: (WP_002101427.1 or IE5_RS22925) or (IE5_RS12315 or IE5_RS16485)
   MetaNetX MNXR3392

24. trehalose-6-phosphate hydrolase, EC 3.2.1.93
   H2O + alpha,alpha-Trehalose 6-phosphate => D-Glucose 6-phosphate + D-glucose  (cytosol)
   Genes: IE5_RS02755
   MetaNetX MNXR93690

Genes: IE5_RS18380, WP_002101282.1, WP_001044704.1, IE5_RS19660, IE5_RS22605, IE5_RS16730, WP_000864432.1, WP_000648806.1, IE5_RS16015, WP_001227523.1, IE5_RS24000, WP_000494096.1, IE5_RS24005, IE5_RS01660, WP_002101427.1, IE5_RS22925, IE5_RS12315, IE5_RS16485, IE5_RS02590, WP_000150184.1, IE5_RS23085, WP_000658370.1, IE5_RS02755

Subsystem: Starch and sucrose metabolism